Pathway: Amino sugar and nucleotide sugar metabolism - Lysinibacillus sp. YS11
KEGG pathway lys00520
Organism: Lysinibacillus sp. YS11 (Prokaryotes > Bacteria > Bacilli > Lysinibacillus)
Projected from a reference pathway through KEGG orthologs, so not all of it need apply to this organism.
Class: Metabolism > Glycan biosynthesis and metabolism

## UDP-MurNAc biosynthesis, Fru-6P => UDP-MurNAc (module M00995, complete in this genome)
1. D-Fructose 6-phosphate => D-Glucosamine 6-phosphate. L-Glutamine + D-Fructose 6-phosphate <=> L-Glutamate + D-Glucosamine 6-phosphate (R00768, EC 2.6.1.16). Catalysed by glutamine---fructose-6-phosphate transaminase (isomerizing): glmS (LBYS11_21900).
2. D-Glucosamine 6-phosphate <=> alpha-D-Glucosamine 1-phosphate. alpha-D-Glucosamine 1-phosphate <=> D-Glucosamine 6-phosphate (R02060, EC 5.4.2.10). Catalysed by phosphoglucosamine mutase: LBYS11_21910.
3. alpha-D-Glucosamine 1-phosphate => N-Acetyl-alpha-D-glucosamine 1-phosphate. Acetyl-CoA + alpha-D-Glucosamine 1-phosphate <=> CoA + N-Acetyl-alpha-D-glucosamine 1-phosphate (R05332, EC 2.3.1.157). Catalysed by bifunctional UDP-N-acetylglucosamine pyrophosphorylase / glucosamine-1-phosphate N-acetyltransferase: glmU (LBYS11_00475).
4. N-Acetyl-alpha-D-glucosamine 1-phosphate => UDP-N-acetyl-alpha-D-glucosamine. UTP + N-Acetyl-alpha-D-glucosamine 1-phosphate <=> Diphosphate + UDP-N-acetyl-alpha-D-glucosamine (R00416, EC 2.7.7.23). Catalysed by bifunctional UDP-N-acetylglucosamine pyrophosphorylase / glucosamine-1-phosphate N-acetyltransferase: glmU.
5. UDP-N-acetyl-alpha-D-glucosamine => UDP-N-acetyl-3-(1-carboxyvinyl)-D-glucosamine. Phosphoenolpyruvate + UDP-N-acetyl-alpha-D-glucosamine <=> UDP-N-acetyl-3-(1-carboxyvinyl)-D-glucosamine + Orthophosphate (R00660, EC 2.5.1.7). Catalysed by UDP-N-acetylglucosamine 1-carboxyvinyltransferase: LBYS11_02740, murA (LBYS11_02910).
6. UDP-N-acetyl-3-(1-carboxyvinyl)-D-glucosamine => UDP-N-acetylmuramate. UDP-N-acetylmuramate + NAD+ <=> UDP-N-acetyl-3-(1-carboxyvinyl)-D-glucosamine + NADH + H+ (R03191, EC 1.3.1.98). Catalysed by UDP-N-acetylmuramate dehydrogenase: LBYS11_20795. Alternatively: UDP-N-acetylmuramate + NADP+ <=> UDP-N-acetyl-3-(1-carboxyvinyl)-D-glucosamine + NADPH + H+ (R03192, EC 1.3.1.98). Catalysed by UDP-N-acetylmuramate dehydrogenase: LBYS11_20795.

## Further reactions
* UDP-glucose <=> UDP-alpha-D-galactose (R00291, EC 5.1.3.2). Catalysed by UDP-glucose 4-epimerase: LBYS11_03690.
* D-Glucosamine 6-phosphate => D-Fructose 6-phosphate. D-Glucosamine 6-phosphate + H2O <=> D-Fructose 6-phosphate + Ammonia (R00765, EC 3.5.99.6). Catalysed by glucosamine-6-phosphate deaminase: nagB (LBYS11_19360), LBYS11_08570.
* UDP-N-acetyl-alpha-D-glucosamine <=> UDP-N-acetyl-D-mannosamine (R00420, EC 5.1.3.14). Catalysed by UDP-N-acetylglucosamine 2-epimerase (non-hydrolysing): LBYS11_02855.
* N-Acetyl-D-glucosamine 6-phosphate => D-Glucosamine 6-phosphate. N-Acetyl-D-glucosamine 6-phosphate + H2O <=> D-Glucosamine 6-phosphate + Acetate (R02059, EC 3.5.1.25). Catalysed by N-acetylglucosamine-6-phosphate deacetylase: nagA (LBYS11_08560).
* N-Acetyl-D-glucosamine => N-Acetyl-D-glucosamine 6-phosphate. Protein N(pi)-phospho-L-histidine + N-Acetyl-D-glucosamine <=> Protein histidine + N-Acetyl-D-glucosamine 6-phosphate (R05199, EC 2.7.1.193). Catalysed by N-acetylglucosamine PTS system EIICBA or EIICB component: LBYS11_08555.
* Chitobiose => N-Acetyl-D-glucosamine. Chitobiose + H2O <=> 2 N-Acetyl-D-glucosamine (R00022, EC 3.2.1.52). Catalysed by beta-N-acetylhexosaminidase: LBYS11_09140.
* N-Acetylmuramic acid 6-phosphate <=> N-Acetyl-D-glucosamine 6-phosphate. (R)-Lactate + N-Acetyl-D-glucosamine 6-phosphate <=> N-Acetylmuramic acid 6-phosphate + H2O (R08555, EC 4.2.1.126). Catalysed by N-acetylmuramic acid 6-phosphate etherase: murQ (LBYS11_01615).
* D-Fructose => D-Fructose 6-phosphate. ATP + D-Fructose <=> ADP + D-Fructose 6-phosphate (R00760, EC 2.7.1.4). Catalysed by fructokinase: LBYS11_07990, LBYS11_00850.

## Other genes on the map
* LBYS11_03285: hypothetical protein [K08080; EC 1.14.18.2]
* LBYS11_18320: UDP-N-acetyl-D-glucosamine dehydrogenase [K13015; EC 1.1.1.136]
* LBYS11_13930: UDP-glucose 4-epimerase [K15894; EC 4.2.1.115]
* LBYS11_03265: acylneuraminate cytidylyltransferase family protein [K18431; EC 2.7.7.82]
* LBYS11_03240: aminotransferase DegT [K13010; EC 2.6.1.102]

## Modules complete in this genome
* UDP-GlcNAc biosynthesis, prokaryotes, Fru-6P => UDP-GlcNAc (M00909)
* UDP-MurNAc biosynthesis, Fru-6P => UDP-MurNAc (M00995)
